One subsystem of 1950496.0 (lanl/friendlyNets), a genome-scale metabolic model of Bacteroidales bacterium UBA3672: 3 reactions and 5 genes.
The model file names no subsystems; reactions are grouped by the subsystem or pathway that their identifiers have in BiGG, VMH, KEGG or MetaCyc, so a group may be only a fragment of its pathway.

1. Sedoheptulose 1,7-bisphosphate D-glyceraldehyde-3-phosphate-lyase, EC 4.1.2.-, 4.1.2.13
   Sedoheptulose 1,7-bisphosphate ⇌ D-Erythrose4-phosphate + Glycerone-phosphate  (cytosol)
   Genes: MDA3823259.1

2. D-Fructose 6-phosphate:D-glyceraldehyde-3-phosphate glycolaldehyde transferase, EC 2.2.1.1
   D-fructose-6-phosphate + Glyceraldehyde3-phosphate ⇌ D-Xylulose5-phosphate + D-Erythrose4-phosphate  (cytosol)
   Genes: MDA3823165.1 or MDA3821252.1 or MDA3824085.1

3. D-fructose-6-phosphate D-erythrose-4-phosphate-lyase (adding phosphate; acetyl-phosphate-forming), EC 4.1.2.22
   Phosphate + D-fructose-6-phosphate → H2O + Acetylphosphate + D-Erythrose4-phosphate  (cytosol)
   Genes: MDA3823457.1

Subsystem: Carbon fixation in photosynthetic organisms